One subsystem of 895 (emmaatlls/git_repository_emma), a genome-scale metabolic model of an organism or community that the file does not name: 3 reactions and 2 genes.
The model file names no subsystems; reactions are grouped by the subsystem or pathway that their identifiers have in BiGG, VMH, KEGG or MetaCyc, so a group may be only a fragment of its pathway.

1. ALDH_1
   H2O + (S)-Methylmalonate semialdehyde + NAD+ <-> 2 H+ + Methylmalonate + NADH  (cytosol)

2. GCDH
   Glutaryl-CoA mitochondria <-> Crotonoyl-CoA + CO2 + H+  (cytosol)
   Genes: OKGECE_01892

3. OGDE1
   2 Oxoadipate + Lipoamide + H+ -> S-Glutaryldihydrolipoamide + CO2  (cytosol)
   Genes: OKGECE_03600

Genes: OKGECE_01892, OKGECE_03600

Subsystem: Lysine degradation